Pathway: Biosynthesis of secondary metabolites - Ligilactobacillus agilis (part 1 of 2)
KEGG pathway lagl01110
Organism: Ligilactobacillus agilis (Prokaryotes > Bacteria > Bacilli > Ligilactobacillus)
Derived from the reference map by orthology, which does not show that the pathway is active here.
Class: Pathway map

Histidine biosynthesis, PRPP => histidine (module M00026, complete in this genome):
(1) 5-Phospho-alpha-D-ribose 1-diphosphate <=> 1-(5-Phospho-D-ribosyl)-ATP. 1-(5-Phospho-D-ribosyl)-ATP + Diphosphate <=> ATP + 5-Phospho-alpha-D-ribose 1-diphosphate (R01071, EC 2.4.2.17). Catalysed by ATP phosphoribosyltransferase: BEN83_04470; ATP phosphoribosyltransferase regulatory subunit: BEN83_04475.
(2) 1-(5-Phospho-D-ribosyl)-ATP <=> Phosphoribosyl-AMP. 1-(5-Phospho-D-ribosyl)-ATP + H2O <=> Phosphoribosyl-AMP + Diphosphate (R04035, EC 3.6.1.31). Catalysed by phosphoribosyl-ATP pyrophosphohydrolase: BEN83_04435.
(3) Phosphoribosyl-AMP <=> 5-(5-Phospho-D-ribosylaminoformimino)-1-(5-phosphoribosyl)-imidazole-4-carboxamide. Phosphoribosyl-AMP + H2O <=> 5-(5-Phospho-D-ribosylaminoformimino)-1-(5-phosphoribosyl)-imidazole-4-carboxamide (R04037, EC 3.5.4.19). Catalysed by phosphoribosyl-AMP cyclohydrolase: BEN83_04440.
(4) 5-(5-Phospho-D-ribosylaminoformimino)-1-(5-phosphoribosyl)-imidazole-4-carboxamide <=> N-(5'-Phospho-D-1'-ribulosylformimino)-5-amino-1-(5''-phospho-D-ribosyl)-4-imidazolecarboxamide (R04640, EC 5.3.1.16). Catalysed by phosphoribosylformimino-5-aminoimidazole carboxamide ribotide isomerase: BEN83_04450.
(5) N-(5'-Phospho-D-1'-ribulosylformimino)-5-amino-1-(5''-phospho-D-ribosyl)-4-imidazolecarboxamide <=> D-erythro-1-(Imidazol-4-yl)glycerol 3-phosphate. N-(5'-Phospho-D-1'-ribulosylformimino)-5-amino-1-(5''-phospho-D-ribosyl)-4-imidazolecarboxamide + L-Glutamine <=> D-erythro-1-(Imidazol-4-yl)glycerol 3-phosphate + 1-(5'-Phosphoribosyl)-5-amino-4-imidazolecarboxamide + L-Glutamate (R04558, EC 4.3.2.10). Catalysed by imidazole glycerol-phosphate synthase subunit HisF: BEN83_04445; imidazole glycerol-phosphate synthase subunit HisH: BEN83_04455.
(6) D-erythro-1-(Imidazol-4-yl)glycerol 3-phosphate <=> 3-(Imidazol-4-yl)-2-oxopropyl phosphate. D-erythro-1-(Imidazol-4-yl)glycerol 3-phosphate <=> 3-(Imidazol-4-yl)-2-oxopropyl phosphate + H2O (R03457, EC 4.2.1.19). Catalysed by imidazoleglycerol-phosphate dehydratase: hisB (BEN83_04460).
(7) 3-(Imidazol-4-yl)-2-oxopropyl phosphate <=> L-Histidinol phosphate. L-Histidinol phosphate + 2-Oxoglutarate <=> 3-(Imidazol-4-yl)-2-oxopropyl phosphate + L-Glutamate (R03243, EC 2.6.1.9). Catalysed by histidinol-phosphate aminotransferase: BEN83_04430.
(8) L-Histidinol phosphate <=> L-Histidinol. L-Histidinol phosphate + H2O <=> L-Histidinol + Orthophosphate (R03013, EC 3.1.3.15). Catalysed by histidinol-phosphatase (PHP family): BEN83_04480.
(9) L-Histidinol <=> L-Histidinal. L-Histidinol + NAD+ <=> L-Histidinal + NADH + H+ (R03012, EC 1.1.1.23). Catalysed by histidinol dehydrogenase: BEN83_04465.
(10) L-Histidinal <=> L-Histidine. L-Histidinal + H2O + NAD+ <=> L-Histidine + NADH + H+ (R01163, EC 1.1.1.23). Catalysed by histidinol dehydrogenase: BEN83_04465.

Threonine biosynthesis, aspartate => homoserine => threonine (module M00018, complete in this genome):
(1) L-Aspartate <=> 4-Phospho-L-aspartate. ATP + L-Aspartate <=> ADP + 4-Phospho-L-aspartate (R00480, EC 2.7.2.4). Catalysed by aspartate kinase: BEN83_05780, BEN83_05790.
(2) 4-Phospho-L-aspartate <=> L-Aspartate 4-semialdehyde. L-Aspartate 4-semialdehyde + Orthophosphate + NADP+ <=> 4-Phospho-L-aspartate + NADPH + H+ (R02291, EC 1.2.1.11). Catalysed by aspartate-semialdehyde dehydrogenase: BEN83_05455.
(3) L-Aspartate 4-semialdehyde <=> L-Homoserine. L-Homoserine + NAD+ <=> L-Aspartate 4-semialdehyde + NADH + H+ (R01773, EC 1.1.1.3). Catalysed by homoserine dehydrogenase: BEN83_10045. Alternatively: L-Homoserine + NADP+ <=> L-Aspartate 4-semialdehyde + NADPH + H+ (R01775, EC 1.1.1.3). Catalysed by homoserine dehydrogenase: BEN83_10045.
(4) L-Homoserine <=> O-Phospho-L-homoserine. ATP + L-Homoserine <=> ADP + O-Phospho-L-homoserine (R01771, EC 2.7.1.39). Catalysed by homoserine kinase: BEN83_10050.
(5) O-Phospho-L-homoserine <=> L-Threonine. O-Phospho-L-homoserine + H2O <=> L-Threonine + Orthophosphate (R01466, EC 4.2.3.1). Catalysed by threonine synthase: BEN83_10040.

dTDP-L-Rha biosynthesis, Glc-1P => dTDP-L-Rha (module M00793, complete in this genome):
(1) D-Glucose 1-phosphate <=> dTDP-glucose. dTTP + D-Glucose 1-phosphate <=> Diphosphate + dTDP-glucose (R02328, EC 2.7.7.24). Catalysed by glucose-1-phosphate thymidylyltransferase: BEN83_05145, BEN83_10115.
(2) dTDP-glucose <=> dTDP-4-oxo-6-deoxy-D-glucose. dTDP-glucose <=> dTDP-4-oxo-6-deoxy-D-glucose + H2O (R06513, EC 4.2.1.46). Catalysed by dTDP-glucose 4,6-dehydratase: BEN83_05135, BEN83_10125.
(3) dTDP-4-oxo-6-deoxy-D-glucose <=> dTDP-4-dehydro-beta-L-rhamnose (R06514, EC 5.1.3.13). Catalysed by dTDP-4-dehydrorhamnose 3,5-epimerase: BEN83_05140, BEN83_10120.
(4) dTDP-4-dehydro-beta-L-rhamnose <=> dTDP-L-rhamnose. dTDP-L-rhamnose + NADP+ <=> dTDP-4-dehydro-beta-L-rhamnose + NADPH + H+ (R02777, EC 1.1.1.133). Catalysed by dTDP-4-dehydrorhamnose reductase: BEN83_05130, BEN83_10130.

C10-C20 isoprenoid biosynthesis, bacteria (module M00364, complete in this genome):
(1) Dimethylallyl diphosphate + Isopentenyl diphosphate <=> Geranyl diphosphate. Dimethylallyl diphosphate + Isopentenyl diphosphate <=> Diphosphate + Geranyl diphosphate (R01658, EC 2.5.1.1). Catalysed by geranylgeranyl diphosphate synthase, type II: BEN83_05395.
(2) Geranyl diphosphate + Isopentenyl diphosphate <=> trans,trans-Farnesyl diphosphate. Geranyl diphosphate + Isopentenyl diphosphate <=> Diphosphate + trans,trans-Farnesyl diphosphate (R02003, EC 2.5.1.10). Catalysed by geranylgeranyl diphosphate synthase, type II: BEN83_05395.
(3) trans,trans-Farnesyl diphosphate + Isopentenyl diphosphate <=> Geranylgeranyl diphosphate. trans,trans-Farnesyl diphosphate + Isopentenyl diphosphate <=> Diphosphate + Geranylgeranyl diphosphate (R02061, EC 2.5.1.29). Catalysed by geranylgeranyl diphosphate synthase, type II: BEN83_05395.

Lysine biosynthesis, DAP aminotransferase pathway, aspartate => lysine (module M00527, partly present):
(1) L-Aspartate <=> 4-Phospho-L-aspartate. Reaction R00480 (BEN83_05780, BEN83_05790), as in step 1 of module M00018.
(2) 4-Phospho-L-aspartate <=> L-Aspartate 4-semialdehyde. Reaction R02291 (BEN83_05455), as in step 2 of module M00018.
(3) L-Aspartate 4-semialdehyde <=> (2S,4S)-4-Hydroxy-2,3,4,5-tetrahydrodipicolinate. L-Aspartate 4-semialdehyde + Pyruvate <=> (2S,4S)-4-Hydroxy-2,3,4,5-tetrahydrodipicolinate + H2O (R10147, EC 4.3.3.7). Catalysed by 4-hydroxy-tetrahydrodipicolinate synthase: BEN83_05540.
(4) (2S,4S)-4-Hydroxy-2,3,4,5-tetrahydrodipicolinate <=> 2,3,4,5-Tetrahydrodipicolinate. 2,3,4,5-Tetrahydrodipicolinate + NAD+ + H2O <=> (2S,4S)-4-Hydroxy-2,3,4,5-tetrahydrodipicolinate + NADH + H+ (R04198, EC 1.17.1.8). Catalysed by 4-hydroxy-tetrahydrodipicolinate reductase: BEN83_04180. Alternatively: 2,3,4,5-Tetrahydrodipicolinate + NADP+ + H2O <=> (2S,4S)-4-Hydroxy-2,3,4,5-tetrahydrodipicolinate + NADPH + H+ (R04199, EC 1.17.1.8). Catalysed by 4-hydroxy-tetrahydrodipicolinate reductase: BEN83_04180.
(5) 2,3,4,5-Tetrahydrodipicolinate <=> LL-2,6-Diaminoheptanedioate. Reaction R07613. No gene is listed for this step.
(6) LL-2,6-Diaminoheptanedioate <=> meso-2,6-Diaminoheptanedioate (R02735, EC 5.1.1.7). Catalysed by diaminopimelate epimerase: BEN83_05695.
(7) meso-2,6-Diaminoheptanedioate <=> L-Lysine. meso-2,6-Diaminoheptanedioate <=> L-Lysine + CO2 (R00451, EC 4.1.1.20). Catalysed by diaminopimelate decarboxylase: BEN83_05190.

C5 isoprenoid biosynthesis, mevalonate pathway (module M00095, partly present):
(1) Acetyl-CoA <=> Acetoacetyl-CoA. 2 Acetyl-CoA <=> CoA + Acetoacetyl-CoA (R00238, EC 2.3.1.9). Catalysed by acetyl-CoA C-acetyltransferase: BEN83_08700.
(2) Acetoacetyl-CoA + Acetyl-CoA <=> (S)-3-Hydroxy-3-methylglutaryl-CoA. (S)-3-Hydroxy-3-methylglutaryl-CoA + CoA <=> Acetyl-CoA + H2O + Acetoacetyl-CoA (R01978, EC 2.3.3.10). Catalysed by hydroxymethylglutaryl-CoA synthase: BEN83_05480.
(3) (S)-3-Hydroxy-3-methylglutaryl-CoA <=> (R)-Mevalonate. Reaction R02082. No gene is listed for this step.
(4) (R)-Mevalonate <=> (R)-5-Phosphomevalonate. ATP + (R)-Mevalonate <=> ADP + (R)-5-Phosphomevalonate (R02245, EC 2.7.1.36). Catalysed by mevalonate kinase: BEN83_04650.
(5) (R)-5-Phosphomevalonate <=> (R)-5-Diphosphomevalonate. ATP + (R)-5-Phosphomevalonate <=> ADP + (R)-5-Diphosphomevalonate (R03245, EC 2.7.4.2). Catalysed by phosphomevalonate kinase: BEN83_04660.
(6) (R)-5-Diphosphomevalonate <=> Isopentenyl diphosphate. ATP + (R)-5-Diphosphomevalonate <=> ADP + Orthophosphate + Isopentenyl diphosphate + CO2 (R01121, EC 4.1.1.33). Catalysed by diphosphomevalonate decarboxylase: BEN83_04655.
(7) Isopentenyl diphosphate <=> Dimethylallyl diphosphate (R01123, EC 5.3.3.2). Catalysed by isopentenyl-diphosphate Delta-isomerase: BEN83_04665.

Menaquinone biosynthesis, chorismate (+ polyprenyl-PP) => menaquinol (module M00116, partly present):
(1) Chorismate <=> Isochorismate. Reaction R01717. No gene is listed for this step.
(2) Isochorismate <=> 2-Succinyl-5-enolpyruvyl-6-hydroxy-3-cyclohexene-1-carboxylate. Reaction R08165. No gene is listed for this step.
(3) 2-Succinyl-5-enolpyruvyl-6-hydroxy-3-cyclohexene-1-carboxylate <=> (1R,6R)-6-Hydroxy-2-succinylcyclohexa-2,4-diene-1-carboxylate. Reaction R08166. No gene is listed for this step.
(4) (1R,6R)-6-Hydroxy-2-succinylcyclohexa-2,4-diene-1-carboxylate <=> 2-Succinylbenzoate. 2-Succinylbenzoate + H2O <=> (1R,6R)-6-Hydroxy-2-succinylcyclohexa-2,4-diene-1-carboxylate (R04031, EC 4.2.1.113). Catalysed by o-succinylbenzoate synthase: BEN83_04850.
(5) 2-Succinylbenzoate <=> 2-Succinylbenzoyl-CoA. ATP + 2-Succinylbenzoate + CoA <=> AMP + Diphosphate + 2-Succinylbenzoyl-CoA (R04030, EC 6.2.1.26). Catalysed by o-succinylbenzoate---CoA ligase: BEN83_09635.
(6) 2-Succinylbenzoyl-CoA <=> 1,4-Dihydroxy-2-naphthoyl-CoA. 2-Succinylbenzoyl-CoA <=> 1,4-Dihydroxy-2-naphthoyl-CoA + H2O (R07263, EC 4.1.3.36). Catalysed by naphthoate synthase: BEN83_09630.
(7) 1,4-Dihydroxy-2-naphthoyl-CoA <=> 1,4-Dihydroxy-2-naphthoate. 1,4-Dihydroxy-2-naphthoyl-CoA + H2O <=> 1,4-Dihydroxy-2-naphthoate + CoA (R07262, EC 3.1.2.28). Catalysed by 1,4-dihydroxy-2-naphthoyl-CoA hydrolase: BEN83_09625.
(8) 1,4-Dihydroxy-2-naphthoate + all-trans-Polyprenyl diphosphate <=> Demethylmenaquinol. all-trans-Polyprenyl diphosphate + 1,4-Dihydroxy-2-naphthoate <=> Demethylmenaquinol + Diphosphate + CO2 (R10757, EC 2.5.1.74). Catalysed by 1,4-dihydroxy-2-naphthoate polyprenyltransferase: BEN83_09665.
(9) Demethylmenaquinol <=> Menaquinol. Reaction R09736. No gene is listed for this step.

Ornithine-ammonia cycle (module M00978, partly present):
(1) Ammonia <=> L-Glutamine. ATP + L-Glutamate + Ammonia <=> ADP + Orthophosphate + L-Glutamine (R00253, EC 6.3.1.2). Catalysed by glutamine synthetase: BEN83_06710.
(2) L-Glutamine <=> Carbamoyl phosphate. 2 ATP + L-Glutamine + HCO3- + H2O <=> 2 ADP + Orthophosphate + L-Glutamate + Carbamoyl phosphate (R00575, EC 6.3.5.5). Catalysed by carbamoyl-phosphate synthase large subunit: BEN83_03665; carbamoyl-phosphate synthase small subunit: BEN83_03660.
(3) Carbamoyl phosphate <=> L-Citrulline. Carbamoyl phosphate + L-Ornithine <=> Orthophosphate + L-Citrulline (R01398, EC 2.1.3.3). Catalysed by ornithine carbamoyltransferase: BEN83_00020.
(4) L-Citrulline <=> N-(L-Arginino)succinate. ATP + L-Citrulline + L-Aspartate <=> AMP + Diphosphate + N-(L-Arginino)succinate (R01954, EC 6.3.4.5). Catalysed by argininosuccinate synthase: BEN83_08490.
(5) N-(L-Arginino)succinate <=> L-Arginine. N-(L-Arginino)succinate <=> Fumarate + L-Arginine (R01086, EC 4.3.2.1). Catalysed by argininosuccinate lyase: BEN83_08485.
(6) L-Arginine <=> CO2 + Ammonia. Reaction R13308. No gene is listed for this step.

Trehalose biosynthesis, D-glucose-1P => trehalose (module M00565, partly present):
(1) D-Glucose 1-phosphate <=> ADP-glucose. ATP + D-Glucose 1-phosphate <=> Diphosphate + ADP-glucose (R00948, EC 2.7.7.27). Catalysed by glucose-1-phosphate adenylyltransferase: BEN83_07205, glgC (BEN83_07210).
(2) ADP-glucose <=> Amylose. ADP-glucose + Amylose <=> ADP + Amylose (R02421, EC 2.4.1.21). Catalysed by starch synthase: BEN83_07200.
(3) Amylose <=> Starch (R02110, EC 2.4.1.18). Catalysed by 1,4-alpha-glucan branching enzyme: BEN83_07215.
(4) Starch <=> Maltodextrin. Reaction R11261. No gene is listed for this step.
(5) Maltodextrin <=> 1-alpha-D-[(1->4)-alpha-D-Glucosyl](n-1)-alpha-D-glucopyranoside. Reaction R01824. No gene is listed for this step.
(6) 1-alpha-D-[(1->4)-alpha-D-Glucosyl](n-1)-alpha-D-glucopyranoside <=> alpha,alpha-Trehalose. Reaction R11256. No gene is listed for this step.

Further reactions:
(S)-3-Hydroxy-3-methylglutaryl-CoA <=> (R)-Mevalonate. (R)-Mevalonate + CoA + 2 NAD+ <=> (S)-3-Hydroxy-3-methylglutaryl-CoA + 2 NADH + 2 H+ (R02081, EC 1.1.1.88). Catalysed by hydroxymethylglutaryl-CoA reductase: BEN83_07895.
Pyruvate <=> (S)-2-Acetolactate. (S)-2-Acetolactate + CO2 <=> 2 Pyruvate (R00226, EC 2.2.1.6). Catalysed by acetolactate synthase I/II/III large subunit: BEN83_10425.
3-Methyl-2-oxobutanoic acid <=> L-Valine. L-Valine + 2-Oxoglutarate <=> 3-Methyl-2-oxobutanoic acid + L-Glutamate (R01214, EC 2.6.1.42). Catalysed by branched-chain amino acid aminotransferase: BEN83_09890.
2-Oxobutanoate <=> (S)-2-Aceto-2-hydroxybutanoate. Pyruvate + 2-Oxobutanoate <=> (S)-2-Aceto-2-hydroxybutanoate + CO2 (R08648, EC 2.2.1.6). Catalysed by acetolactate synthase I/II/III large subunit: BEN83_10425.
(S)-3-Methyl-2-oxopentanoic acid <=> L-Isoleucine. L-Isoleucine + 2-Oxoglutarate <=> (S)-3-Methyl-2-oxopentanoic acid + L-Glutamate (R02199, EC 2.6.1.42). Catalysed by branched-chain amino acid aminotransferase: BEN83_09890.
Glycine <=> L-Serine. 5,10-Methylenetetrahydrofolate + Glycine + H2O <=> Tetrahydrofolate + L-Serine (R00945, EC 2.1.2.1). Catalysed by glycine hydroxymethyltransferase: glyA (BEN83_04040).
Glycine <=> Ammonia. Glycine + Tetrahydrofolate + NAD+ <=> 5,10-Methylenetetrahydrofolate + Ammonia + CO2 + NADH + H+ (R01221, EC 1.4.1.27). Catalysed by dihydrolipoyl dehydrogenase: BEN83_09935.
5-Amino-6-(5'-phospho-D-ribitylamino)uracil <=> 5-Amino-6-(1-D-ribitylamino)uracil. 5-Amino-6-(5'-phospho-D-ribitylamino)uracil + H2O <=> 5-Amino-6-(1-D-ribitylamino)uracil + Orthophosphate (R07280, EC 3.1.3.104). Catalysed by 5-amino-6-(5-phospho-D-ribitylamino)uracil phosphatase: BEN83_04690.
Riboflavin <=> FMN. ATP + Riboflavin <=> ADP + FMN (R00549, EC 2.7.1.26). Catalysed by riboflavin kinase / FMN adenylyltransferase: BEN83_06480.
FMN <=> FAD. ATP + FMN <=> Diphosphate + FAD (R00161, EC 2.7.7.2). Catalysed by riboflavin kinase / FMN adenylyltransferase: BEN83_06480.
D-Fructose 6-phosphate <=> D-Mannose 6-phosphate. D-Mannose 6-phosphate <=> D-Fructose 6-phosphate (R00772, EC 5.3.1.8). Catalysed by mannose-6-phosphate isomerase: BEN83_02450.
4-(Cytidine 5'-diphospho)-2-C-methyl-D-erythritol <=> 2-Phospho-4-(cytidine 5'-diphospho)-2-C-methyl-D-erythritol. 4-(Cytidine 5'-diphospho)-2-C-methyl-D-erythritol + ATP <=> 2-Phospho-4-(cytidine 5'-diphospho)-2-C-methyl-D-erythritol + ADP (R05634, EC 2.7.1.148). Catalysed by 4-diphosphocytidyl-2-C-methyl-D-erythritol kinase: BEN83_07855.
Anthraniloyl-CoA <=> 2-Methylquinolin-4-ol. Anthraniloyl-CoA + 2 Malonyl-CoA <=> 2-Methylquinolin-4-ol + 3 CO2 + 3 CoA (R12049, EC 2.3.1.-). Catalysed by acyl carrier protein: BEN83_06370, BEN83_06620.
L-Methionine <=> S-Adenosyl-L-methionine. Orthophosphate + Diphosphate + S-Adenosyl-L-methionine <=> ATP + L-Methionine + H2O (R00177, EC 2.5.1.6). Catalysed by S-adenosylmethionine synthetase: BEN83_02050.
Shikimate <=> Shikimate 3-phosphate. ATP + Shikimate <=> ADP + Shikimate 3-phosphate (R02412, EC 2.7.1.71). Catalysed by shikimate kinase: BEN83_02725.
Citrate <=> cis-Aconitate. Citrate <=> cis-Aconitate + H2O (R01325, EC 4.2.1.3). Catalysed by aconitate hydratase A / 2-methylisocitrate dehydratase: BEN83_08375.
cis-Aconitate <=> Isocitrate. Isocitrate <=> cis-Aconitate + H2O (R01900, EC 4.2.1.3). Catalysed by aconitate hydratase A / 2-methylisocitrate dehydratase: BEN83_08375.
L-Serine <=> O-Acetyl-L-serine. L-Serine + Acetyl-CoA <=> O-Acetyl-L-serine + CoA (R00586, EC 2.3.1.30). Catalysed by serine O-acetyltransferase: BEN83_10200.
2-Dehydropantoate <=> (R)-Pantoate. (R)-Pantoate + NADP+ <=> 2-Dehydropantoate + NADPH + H+ (R02472, EC 1.1.1.169). Catalysed by 2-dehydropantoate 2-reductase: BEN83_05435.
Phenylpyruvate <=> L-Phenylalanine. L-Phenylalanine + 2-Oxoglutarate <=> Phenylpyruvate + L-Glutamate (R00694, EC 2.6.1.9). Catalysed by histidinol-phosphate aminotransferase: BEN83_04430.
L-Glutamate + L-Cysteine => gamma-L-Glutamyl-L-cysteine. ATP + L-Glutamate + L-Cysteine <=> ADP + Orthophosphate + gamma-L-Glutamyl-L-cysteine (R00894, EC 6.3.2.2). Catalysed by glutamate---cysteine ligase: BEN83_02675.
trans,trans-Farnesyl diphosphate <=> di-trans,poly-cis-Undecaprenyl diphosphate. trans,trans-Farnesyl diphosphate + 8 Isopentenyl diphosphate <=> di-trans,poly-cis-Undecaprenyl diphosphate + 8 Diphosphate (R06447, EC 2.5.1.31). Catalysed by undecaprenyl diphosphate synthase: BEN83_06540.
Acyl-carrier protein + Malonyl-CoA <=> Malonyl-[acyl-carrier protein]. Malonyl-CoA + Acyl-carrier protein <=> CoA + Malonyl-[acyl-carrier protein] (R01626, EC 2.3.1.39). Catalysed by [acyl-carrier-protein] S-malonyltransferase: BEN83_06365.
Acetyl-CoA <=> Malonyl-CoA. ATP + Acetyl-CoA + HCO3- <=> ADP + Orthophosphate + Malonyl-CoA (R00742, EC 6.4.1.2). Catalysed by acetyl-CoA carboxylase, biotin carboxylase subunit: BEN83_06340; acetyl-CoA carboxylase carboxyl transferase subunit alpha: BEN83_06330; acetyl-CoA carboxylase carboxyl transferase subunit beta: BEN83_06335; acetyl-CoA carboxylase biotin carboxyl carrier protein: BEN83_06350.
Malonyl-CoA <=> Dodecanoyl-[acyl-carrier protein]. Malonyl-CoA + Acetyl-CoA <=> Dodecanoyl-[acyl-carrier protein] (R11671). Catalysed by 3-oxoacyl-[acyl-carrier protein] reductase: BEN83_06360, BEN83_06880, BEN83_06950; enoyl-[acyl-carrier protein] reductase I: BEN83_06325; [acyl-carrier-protein] S-malonyltransferase: BEN83_06365.
Oxaloacetate <=> Phosphoenolpyruvate. ATP + Oxaloacetate <=> ADP + Phosphoenolpyruvate + CO2 (R00341, EC 4.1.1.49). Catalysed by phosphoenolpyruvate carboxykinase (ATP): BEN83_07030.
Pyruvate <=> Phosphoenolpyruvate. ATP + Pyruvate <=> ADP + Phosphoenolpyruvate (R00200, EC 2.7.1.40). Catalysed by pyruvate kinase: BEN83_04325.
Pyruvate <=> Acetyl-CoA. Pyruvate + CoA + NAD+ <=> Acetyl-CoA + CO2 + NADH + H+ (R00209, EC 1.2.1.104). Catalysed by pyruvate dehydrogenase E1 component subunit alpha: BEN83_09920; pyruvate dehydrogenase E1 component subunit beta: BEN83_09925; dihydrolipoyl dehydrogenase: BEN83_09935; pyruvate dehydrogenase E2 component (dihydrolipoyllysine-residue acetyltransferase): BEN83_09930.
L-Tyrosine <=> 3-(4-Hydroxyphenyl)pyruvate. L-Tyrosine + 2-Oxoglutarate <=> 3-(4-Hydroxyphenyl)pyruvate + L-Glutamate (R00734, EC 2.6.1.9). Catalysed by histidinol-phosphate aminotransferase: BEN83_04430.
Dimethylallyl diphosphate <=> tRNA containing 6-isopentenyladenosine. Dimethylallyl diphosphate + tRNA adenine <=> Diphosphate + tRNA containing 6-isopentenyladenosine (R01122, EC 2.5.1.75). Catalysed by tRNA dimethylallyltransferase: BEN83_06725.
Menaquinone <=> Menaquinol. Menaquinone + H+ + NADH <=> Menaquinol + NAD+ (R02964, EC 1.6.5.2). Catalysed by NAD(P)H dehydrogenase (quinone): BEN83_00635.
Phylloquinol <=> Phylloquinone. Phylloquinone + NADH + H+ <=> Phylloquinol + NAD+ (R03816, EC 1.6.5.2). Catalysed by NAD(P)H dehydrogenase (quinone): BEN83_00635.
(S)-2-Acetolactate <=> (R)-Acetoin. (S)-2-Acetolactate <=> (R)-Acetoin + CO2 (R02948, EC 4.1.1.5). Catalysed by acetolactate decarboxylase: BEN83_10430.
